O-Antigen nucleotide sugar biosynthesis - Cellulophaga baltica 18
KEGG pathway cbat00541
Organism: Cellulophaga baltica 18 (Prokaryotes > Bacteria > Bacteroidota > Cellulophaga)
Derived from the reference map by orthology, which does not show that the pathway is active here.
Class: Metabolism > Glycan biosynthesis and metabolism

[dTDP-L-Rha biosynthesis, Glc-1P => dTDP-L-Rha (module M00793, complete in this genome)]
1. D-Glucose 1-phosphate => dTDP-glucose. dTTP + D-Glucose 1-phosphate <=> Diphosphate + dTDP-glucose (R02328, EC 2.7.7.24). Catalysed by glucose-1-phosphate thymidylyltransferase: M666_05330, M666_05580.
2. dTDP-glucose => dTDP-4-oxo-6-deoxy-D-glucose. dTDP-glucose <=> dTDP-4-oxo-6-deoxy-D-glucose + H2O (R06513, EC 4.2.1.46). Catalysed by dTDP-glucose 4,6-dehydratase: M666_05520, M666_05585.
3. dTDP-4-oxo-6-deoxy-D-glucose <=> dTDP-4-dehydro-beta-L-rhamnose (R06514, EC 5.1.3.13). Catalysed by dTDP-4-dehydrorhamnose 3,5-epimerase: M666_05575.
4. dTDP-4-dehydro-beta-L-rhamnose => dTDP-L-rhamnose. dTDP-L-rhamnose + NADP+ <=> dTDP-4-dehydro-beta-L-rhamnose + NADPH + H+ (R02777, EC 1.1.1.133). Catalysed by dTDP-4-dehydrorhamnose reductase: M666_05570.

[UDP-L-FucNAc biosynthesis, UDP-GlcNAc => UDP-L-FucNAc (module M00923, complete in this genome)]
1. UDP-N-acetyl-alpha-D-glucosamine => UDP-2-acetamido-2,6-dideoxy-beta-L-arabino-hexos-4-ulose. UDP-N-acetyl-alpha-D-glucosamine <=> UDP-2-acetamido-2,6-dideoxy-beta-L-arabino-hexos-4-ulose + H2O (R09697, EC 4.2.1.115). Catalysed by UDP-N-acetylglucosamine 4,6-dehydratase: M666_12285.
2. UDP-2-acetamido-2,6-dideoxy-beta-L-arabino-hexos-4-ulose <=> UDP-2-acetamido-2,6-dideoxy-beta-L-lyxo-4-hexulose (R12553, EC 1.1.1.367). Catalysed by UDP-2-acetamido-2,6-beta-L-arabino-hexul-4-ose reductase: M666_12275.
3. UDP-2-acetamido-2,6-dideoxy-beta-L-lyxo-4-hexulose => UDP-2-acetamido-2,6-dideoxy-beta-L-talose. UDP-2-acetamido-2,6-dideoxy-beta-L-lyxo-4-hexulose + NADPH + H+ <=> UDP-2-acetamido-2,6-dideoxy-beta-L-talose + NADP+ (R12552, EC 1.1.1.367). Catalysed by UDP-2-acetamido-2,6-beta-L-arabino-hexul-4-ose reductase: M666_12275.
4. UDP-2-acetamido-2,6-dideoxy-beta-L-talose <=> UDP-N-acetyl-beta-L-fucosamine (R10676, EC 5.1.3.28). Catalysed by UDP-N-acetyl-L-fucosamine synthase: M666_12270.

[GDP-L-Fuc biosynthesis, GDP-Man => GDP-L-Fuc (module M01016, complete in this genome)]
1. GDP-mannose => GDP-4-dehydro-6-deoxy-D-mannose. GDP-mannose <=> GDP-4-dehydro-6-deoxy-D-mannose + H2O (R00888, EC 4.2.1.47). Catalysed by GDPmannose 4,6-dehydratase: M666_03410.
2. GDP-4-dehydro-6-deoxy-D-mannose => GDP-L-fucose. GDP-L-fucose + NADP+ <=> GDP-4-dehydro-6-deoxy-D-mannose + NADPH + H+ (R05692, EC 1.1.1.271). Catalysed by GDP-L-fucose synthase: M666_03415.

[UDP-GalNAcA biosynthesis, UDP-GlcNAc => UDP-GalNAcA (module M01036, partly present)]
1. UDP-N-acetyl-alpha-D-glucosamine => UDP-N-acetyl-2-amino-2-deoxy-D-glucuronate. UDP-N-acetyl-alpha-D-glucosamine + 2 NAD+ + H2O <=> UDP-N-acetyl-2-amino-2-deoxy-D-glucuronate + 2 NADH + 2 H+ (R00421, EC 1.1.1.136). Catalysed by UDP-N-acetyl-D-glucosamine/UDP-N-acetyl-D-galactosamine dehydrogenase: M666_12325.
2. UDP-N-acetyl-2-amino-2-deoxy-D-glucuronate <=> UDP-N-acetyl-D-galactosaminuronic acid. Reaction R08706. No gene is listed for this step.
3. From the substrate of step 1: UDP-N-acetyl-alpha-D-glucosamine => UDP-N-acetyl-D-galactosamine. Reaction R00418. No gene is listed for this step.
4. UDP-N-acetyl-D-galactosamine => UDP-N-acetyl-D-galactosaminuronic acid. UDP-N-acetyl-D-galactosamine + 2 NAD+ + H2O <=> UDP-N-acetyl-D-galactosaminuronic acid + 2 NADH + 2 H+ (R06894, EC 1.1.1.-). Catalysed by UDP-N-acetyl-D-glucosamine/UDP-N-acetyl-D-galactosamine dehydrogenase: M666_12325.

[Further reactions]
UDP-glucose => UDP-glucuronate. UDP-glucose + H2O + 2 NAD+ <=> UDP-glucuronate + 2 NADH + 2 H+ (R00286, EC 1.1.1.22). Catalysed by UDPglucose 6-dehydrogenase: M666_12335.
UDP-2-acetamido-2-deoxy-alpha-D-ribo-hex-3-uluronate => UDP-2-acetamido-3-amino-2,3-dideoxy-alpha-D-glucuronate. UDP-2-acetamido-2-deoxy-alpha-D-ribo-hex-3-uluronate + L-Glutamate <=> UDP-2-acetamido-3-amino-2,3-dideoxy-alpha-D-glucuronate + 2-Oxoglutarate (R10141, EC 2.6.1.98). Catalysed by UDP-2-acetamido-2-deoxy-ribo-hexuluronate aminotransferase: M666_07415.
D-Mannose 1-phosphate <=> GDP-mannose. GTP + D-Mannose 1-phosphate <=> Diphosphate + GDP-mannose (R00885, EC 2.7.7.13). Catalysed by mannose-1-phosphate guanylyltransferase: M666_01645.

[Other genes on the map]
M666_07420: UDP-galactose-4-epimerase [K01784; EC 5.1.3.2]
M666_12330: capsule biosynthesis protein CapI [K08679; EC 5.1.3.6]
M666_09280: mannose-6-phosphate isomerase [K01809; EC 5.3.1.8]
M666_15505: phosphoglucosamine mutase [K01840; EC 5.4.2.8]

[Modules complete in this genome]
CMP-KDO biosynthesis, ribulose-5P => CMP-KDO (M00063)
dTDP-L-Rha biosynthesis, Glc-1P => dTDP-L-Rha (M00793)
UDP-L-FucNAc biosynthesis, UDP-GlcNAc => UDP-L-FucNAc (M00923)
GDP-L-Fuc biosynthesis, GDP-Man => GDP-L-Fuc (M01016)
